One subsystem of AGORA2 Cutibacterium acnes HL005PA4, a genome-scale metabolic model of Cutibacterium acnes HL005PA4, version 2.01: 21 reactions and 26 genes.

1. aldehyde dehydrogenase (aminoacetaldehyde, nad[c]), EC 1.2.1.3
   Aminoacetaldehyde + H2O + NAD+ <-> Glycine + 2 H+ + NADH  (cytosol)
   Genes: WP_002516030.1

2. (R)-Acetoin racemase
   (R)-Acetoin <-> (S)-Acetoin  (cytosol)
   Genes: HMPREF9597_RS05775 or WP_002516775.1

3. 2-Oxogluterate synthase, EC 1.2.4.2, 1.8.1.4, 2.3.1.61
   CO2 + NADH + Succinyl-CoA -> 2-Oxoglutarate + CoA + NAD+  (cytosol)
   Genes: HMPREF9597_RS06095 or HMPREF9597_RS06095

4. alcohol dehydrogenase (glycerol), EC 1.1.1.1
   D-Glyceraldehyde + H+ + NADH <-> Glycerol + NAD+  (cytosol)
   Genes: HMPREF9597_RS05170 or HMPREF9597_RS06315 or HMPREF9597_RS09505 or HMPREF9597_RS08760 or WP_002515577.1 or WP_002520084.1

5. Dihydroxyacetone phosphotransferase, EC 2.7.1.121
   glycerone + Phosphoenolpyruvate -> Dihydroxyacetone phosphate + Pyruvate  (cytosol)
   Genes: HMPREF9597_RS10380 or HMPREF9597_RS10380 or HMPREF9597_RS10375 or HMPREF9597_RS10370

6. D-Lactate Dehydrogenase, EC 1.1.1.28
   D-lactate + NAD+ <-> H+ + NADH + Pyruvate  (cytosol)
   Genes: HMPREF9597_RS06325 or HMPREF9597_RS06325

7. pyruvate formate lyase, EC 2.3.1.54
   CoA + Pyruvate -> Acetyl-CoA + Formate  (cytosol)

8. acetaldehyde dehydrogenase (acetylating), EC 1.2.1.10
   Acetaldehyde + CoA + NAD+ <-> Acetyl-CoA + H+ + NADH  (cytosol)

9. Acetyl-CoA:carbon-dioxide ligase (ADP-forming), EC 6.4.1.2
   Acetyl-CoA + Carboxybiotin-carboxyl-carrier protein -> Holocarboxylase (biotin covalent bound to Lys residue of apoC) + Malonyl-CoA  (cytosol)
   Genes: HMPREF9597_RS00215 and HMPREF9597_RS00215

10. Pyruvate-flavodoxin oxidoreductase (EC 1.2.7.-), EC 1.2.7.1
   Acetyl-CoA + CO2 + Reduced ferredoxin <-> CoA + Oxidized ferredoxin + H+ + Pyruvate  (cytosol)
   Genes: HMPREF9597_RS08065

11. pyruvate oxidase, EC 1.2.2.2
   H2O + Pyruvate + Ubiquinone-8 -> Acetate + CO2 + Ubiquinol-8  (cytosol)
   Genes: HMPREF9597_RS01565

12. acetate kinase, EC 2.7.2.1
   Acetate + ATP <-> Acetyl phosphate + ADP  (cytosol)

13. phosphotransacetylase, EC 2.3.1.8
   Acetyl-CoA + phosphate <-> Acetyl phosphate + CoA  (cytosol)

14. Pyrophosphate:acetate phosphotransferase
   Acetate + Diphosphate -> Acetyl phosphate + phosphate  (cytosol)
   Genes: WP_002515151.1 or HMPREF9597_RS02950

15. pyruvate oxidase, EC 1.2.3.3
   H+ + O2 + phosphate + Pyruvate -> Acetyl phosphate + CO2 + Hydrogen peroxide  (cytosol)
   Genes: WP_002516994.1

16. D-Lactate dehydrogenase irreversible, EC 1.1.2.4, 1.1.2.5
   2 Ferricytochrome c + D-lactate -> 2 Ferrocytochrome C + 2 H+ + Pyruvate  (cytosol)
   Genes: HMPREF9597_RS06325

17. S lactate acetaldehyde lyase formate forming
   L-lactate -> Acetaldehyde + Formate  (cytosol)
   Genes: HMPREF9597_RS05875 or HMPREF9597_RS09550

18. D-lactate dehydrogenase, EC 1.1.2.4
   D-lactate + Ubiquinone-8 -> Pyruvate + Ubiquinol-8  (cytosol)
   Genes: HMPREF9597_RS06325

19. L-Lactate dehydrogenase, irreversible
   2 Ferricytochrome c + L-lactate -> 2 Ferrocytochrome C + 2 H+ + Pyruvate  (cytosol)
   Genes: HMPREF9597_RS08820 or HMPREF9597_RS10400 or HMPREF9597_RS04260 or WP_002515491.1

20. L-Lactate dehydrogenase (ubiquinone), EC 1.1.2.3
   L-lactate + Ubiquinone-8 -> Pyruvate + Ubiquinol-8  (cytosol)
   Genes: HMPREF9597_RS10400 or WP_002515491.1 or HMPREF9597_RS04260 or HMPREF9597_RS08820

21. L-Lactate dehydrogenase (menaquinone), EC 1.1.2.3
   L-lactate + Menaquinone 8 -> Menaquinol 8 + Pyruvate  (cytosol)
   Genes: HMPREF9597_RS08820 or HMPREF9597_RS10400 or HMPREF9597_RS04260 or WP_002515491.1

Subsystem: Pyruvate metabolism